AGORA2 Bradyrhizobium yuanmingense CCBAU 25021: Transport, periplasmatic
Organism: Bradyrhizobium yuanmingense CCBAU 25021
224 reactions.

1. meso-2,6-Diaminoheptanedioate diffusion extracellular to periplasm (26DAP_Mtex)
   meso-2,6-Diaminoheptanedioate [extracellular space] <=> meso-2,6-Diaminoheptanedioate [periplasm]

2. meso-2,6-Diaminoheptanedioate transport via proton symport, reversible, periplasmatic (26DAPt2rpp)
   meso-2,6-Diaminoheptanedioate [periplasm] + H+ [periplasm] <=> meso-2,6-Diaminoheptanedioate [cytosol] + H+ [cytosol]

3. 2-Hydroxyphenylacetate diffusion extracellular to periplasm (2HYOXPLACtex)
   2-Hydroxyphenylacetate [extracellular space] <=> 2-Hydroxyphenylacetate [periplasm]

4. 2-Hydroxyphenylacetate transport in via proton symport reversible, periplasmatic (2HYOXPLACt2rpp)
   2-Hydroxyphenylacetate [periplasm] + H+ [periplasm] <=> 2-Hydroxyphenylacetate [cytosol] + H+ [cytosol]

5. (3,4-dihydroxyphenyl)acetate diffusion extracellular to periplasm (34DHPHAtex)
   (3,4-dihydroxyphenyl)acetate [extracellular space] <=> (3,4-dihydroxyphenyl)acetate [periplasm]

6. (3,4-dihydroxyphenyl)acetate transport in via proton symport reversible, periplasmatic (34DHPHAt2rpp)
   (3,4-dihydroxyphenyl)acetate [periplasm] + H+ [periplasm] <=> (3,4-dihydroxyphenyl)acetate [cytosol] + H+ [cytosol]

7. 3-Hydroxyphenylacetate diffusion extracellular to periplasm (3HPHACtex)
   3-Hydroxyphenylacetate [extracellular space] <=> 3-Hydroxyphenylacetate [periplasm]

8. 3-Hydroxyphenylacetate transport in via proton symport reversible, periplasmatic (33HPHACt2rpp)
   3-Hydroxyphenylacetate [periplasm] + H+ [periplasm] <=> 3-Hydroxyphenylacetate [cytosol] + H+ [cytosol]

9. acetate diffusion extracellular to periplasm (ACtex)
   Acetate [extracellular space] <=> Acetate [periplasm]

10. acetate transporter, periplasmatic (ACtrpp)
   Acetate [periplasm] <=> Acetate [cytosol]

11. L-alanyl-L-aspartate diffusion extracellular to periplasm (ALAASPtex)
   L-alanyl-L-aspartate [extracellular space] <=> L-alanyl-L-aspartate [periplasm]

12. L-alanyl-L-aspartate transport via ABC system, periplasmatic (ALAASPabcpp)
   L-alanyl-L-aspartate [periplasm] + ATP [cytosol] + H2O [cytosol] => ADP [cytosol] + L-alanyl-L-aspartate [cytosol] + H+ [cytosol] + phosphate [cytosol]

13. L-alanyl-L-glutamine diffusion extracellular to periplasm (ALAGLNtex)
   L-alanyl-L-glutamine [extracellular space] <=> L-alanyl-L-glutamine [periplasm]

14. L-alanyl-L-glutamine transport via ABC system, periplasmatic (ALAGLNabcpp)
   L-alanyl-L-glutamine [periplasm] + ATP [cytosol] + H2O [cytosol] => ADP [cytosol] + L-alanyl-L-glutamine [cytosol] + H+ [cytosol] + phosphate [cytosol]

15. L-alanyl-L-glutamate diffusion extracellular to periplasm (ALAGLUtex)
   L-alanyl-L-glutamate [extracellular space] <=> L-alanyl-L-glutamate [periplasm]

16. L-alanyl-L-glutamate transport via ABC system, periplasmatic (ALAGLUabcpp)
   L-alanyl-L-glutamate [periplasm] + ATP [cytosol] + H2O [cytosol] => ADP [cytosol] + L-alanyl-L-glutamate [cytosol] + H+ [cytosol] + phosphate [cytosol]

17. L-alanylglycine diffusion extracellular to periplasm (ALAGLYtex)
   L-alanylglycine [extracellular space] <=> L-alanylglycine [periplasm]

18. L-alanylglycine transport via ABC system, periplasmatic (ALAGLYabcpp)
   L-alanylglycine [periplasm] + ATP [cytosol] + H2O [cytosol] => ADP [cytosol] + L-alanylglycine [cytosol] + H+ [cytosol] + phosphate [cytosol]

19. L-alanyl-L-histidine diffusion extracellular to periplasm (ALAHIStex)
   L-alanyl-L-histidine [extracellular space] <=> L-alanyl-L-histidine [periplasm]

20. L-alanyl-L-histidine transport via ABC system, periplasmatic (ALAHISabcpp)
   L-alanyl-L-histidine [periplasm] + ATP [cytosol] + H2O [cytosol] => ADP [cytosol] + L-alanyl-L-histidine [cytosol] + H+ [cytosol] + phosphate [cytosol]

21. L-alanyl-L-leucine diffusion extracellular to periplasm (ALALEUtex)
   L-alanyl-L-leucine [extracellular space] <=> L-alanyl-L-leucine [periplasm]

22. L-alanyl-L-leucine transport via ABC system, periplasmatic (ALALEUabcpp)
   L-alanyl-L-leucine [periplasm] + ATP [cytosol] + H2O [cytosol] => ADP [cytosol] + L-alanyl-L-leucine [cytosol] + H+ [cytosol] + phosphate [cytosol]

23. L-alanyl-L-threonine diffusion extracellular to periplasm (ALATHRtex)
   L-alanyl-L-threonine [extracellular space] <=> L-alanyl-L-threonine [periplasm]

24. L-alanyl-L-threonine transport via ABC system, periplasmatic (ALATHRabcpp)
   L-alanyl-L-threonine [periplasm] + ATP [cytosol] + H2O [cytosol] => ADP [cytosol] + L-alanyl-L-threonine [cytosol] + H+ [cytosol] + phosphate [cytosol]

25. D-Arabinose diffusion extracellular to periplasm (ARAB_Dtex)
   D-Arabinose [extracellular space] <=> D-Arabinose [periplasm]

26. D-Arabinose transport via proton symport, periplasmatic (ARABDt2pp)
   D-Arabinose [periplasm] + H+ [periplasm] <=> D-Arabinose [cytosol] + H+ [cytosol]

27. L-arabinose diffusion extracellular to periplasm (ARAB_Ltex)
   L-arabinose [extracellular space] <=> L-arabinose [periplasm]

28. L-arabinose transport via ABC system, periplasmatic (ARBabcpp), EC 3.6.3.17
   L-arabinose [periplasm] + ATP [cytosol] + H2O [cytosol] => ADP [cytosol] + L-arabinose [cytosol] + H+ [cytosol] + phosphate [cytosol]

29. L-arginine diffusion extracellular to periplasm (ARG_Ltex)
   L-arginine [extracellular space] <=> L-arginine [periplasm]

30. Y+Lat2 Utilized Transport, periplasmatic (r1667pp)
   L-arginine [periplasm] + Ornithine [cytosol] <=> L-arginine [cytosol] + Ornithine [periplasm]

31. Ornithine diffusion extracellular to periplasm (ORNtex)
   Ornithine [extracellular space] <=> Ornithine [periplasm]

32. L-asparagine diffusion extracellular to periplasm (ASN_Ltex)
   L-asparagine [extracellular space] <=> L-asparagine [periplasm]

33. L-asparagine reversible transport via proton symport, periplasmatic (ASNt2rpp)
   L-asparagine [periplasm] + H+ [periplasm] <=> L-asparagine [cytosol] + H+ [cytosol]

34. arsenite diffusion extracellular to periplasm (ASO3tex)
   arsenite [extracellular space] <=> arsenite [periplasm]

35. arsenite transport via diffusion, periplasmatic (ASO3tpp)
   arsenite [periplasm] <=> arsenite [cytosol]

36. arsenate diffusion extracellular to periplasm (ASO4tex)
   arsenate [extracellular space] <=> arsenate [periplasm]

37. Arsenate transport via permease, periplasmatic (ASO4tpp)
   arsenate [periplasm] <=> arsenate [cytosol]

38. L-aspartate diffusion extracellular to periplasm (ASP_Ltex)
   L-aspartate [extracellular space] <=> L-aspartate [periplasm]

39. L-aspartate transport via ABC system, periplasmatic (ASPabcpp), EC 3.6.3.21
   L-aspartate [periplasm] + ATP [cytosol] + H2O [cytosol] => ADP [cytosol] + L-aspartate [cytosol] + H+ [cytosol] + phosphate [cytosol]

40. Biotin diffusion extracellular to periplasm (BTNtex)
   Biotin [extracellular space] <=> Biotin [periplasm]

41. Biotin transport via ABC system, periplasmatic (BTNabcpp)
   ATP [cytosol] + Biotin [periplasm] + H2O [cytosol] => ADP [cytosol] + Biotin [cytosol] + H+ [cytosol] + phosphate [cytosol]

42. butanesulfonate diffusion extracellular to periplasm (BUTSO3tex)
   butanesulfonate [extracellular space] <=> butanesulfonate [periplasm]

43. butanesulfonate transport via ABC system, periplasmatic (BUTSO3abcpp)
   ATP [cytosol] + butanesulfonate [periplasm] + H2O [cytosol] => ADP [cytosol] + butanesulfonate [cytosol] + H+ [cytosol] + phosphate [cytosol]

44. Benzamide transport via proton symport, periplasm (BZAMt2rpp)
   Benzamide [periplasm] + H+ [periplasm] <=> Benzamide [cytosol] + H+ [cytosol]

45. beta-glucuronidase reaction product export Benzoate, periplasmatic (BZtepp)
   benzoate [cytosol] => benzoate [periplasm]

46. benzoate diffusion extracellular to periplasm (BZtex)
   benzoate [extracellular space] <=> benzoate [periplasm]

47. calcium(2+) diffusion extracellular to periplasm (CA2tex), EC 3.6.3.8
   calcium(2+) [extracellular space] <=> calcium(2+) [periplasm]

48. Calcium transport via proton antiport, irreversible, periplasmatic (CAt4ipp)
   calcium(2+) [periplasm] + H+ [cytosol] => calcium(2+) [cytosol] + H+ [periplasm]

49. Cob(I)alamin diffusion extracellular to periplasm (CBL1tex)
   Cob(I)alamin [extracellular space] <=> Cob(I)alamin [periplasm]

50. Cob(1)alamin transport via ABC system, periplasmatic (CBL1abcpp), EC 3.6.3.33
   ATP [cytosol] + Cob(I)alamin [periplasm] + H2O [cytosol] => ADP [cytosol] + Cob(I)alamin [cytosol] + H+ [cytosol] + phosphate [cytosol]

51. cadmium transport out via ABC system, periplasmatic (CD2abc1pp)
   ATP [cytosol] + Cadmium [cytosol] + H2O [cytosol] => ADP [cytosol] + Cadmium [periplasm] + H+ [cytosol] + phosphate [cytosol]

52. cadmium transport out via antiport, reversible, periplasmatic (CD2t6rpp)
   Cadmium [cytosol] + H+ [periplasm] + potassium [periplasm] <=> Cadmium [periplasm] + H+ [cytosol] + potassium [cytosol]

53. Cadmium diffusion extracellular to periplasm (CD2tex)
   Cadmium [extracellular space] <=> Cadmium [periplasm]

54. potassium transport via uniport reversible (facilitated diffusion), periplasmatic (Kt1rpp)
   potassium [periplasm] <=> potassium [cytosol]

55. ZN2t4, periplasmatic (ZN2t4pp)
   H+ [periplasm] + potassium [periplasm] + Zinc [cytosol] <=> H+ [cytosol] + potassium [cytosol] + Zinc [periplasm]

56. Zinc diffusion extracellular to periplasm (ZN2tex)
   Zinc [extracellular space] <=> Zinc [periplasm]

57. zinc transport via ABC system, periplasmatic (ZNabcpp), EC 3.6.3.5
   ATP [cytosol] + H2O [cytosol] + Zinc [periplasm] => ADP [cytosol] + H+ [cytosol] + phosphate [cytosol] + Zinc [cytosol]

58. L-cysteinylglycine diffusion extracellular to periplasm (CGLYtex)
   L-cysteinylglycine [extracellular space] <=> L-cysteinylglycine [periplasm]

59. L-cysteinylglycine transport via ABC system, periplasmatic (CGLYabcpp)
   ATP [cytosol] + L-cysteinylglycine [periplasm] + H2O [cytosol] => ADP [cytosol] + L-cysteinylglycine [cytosol] + H+ [cytosol] + phosphate [cytosol]

60. Citrate diffusion extracellular to periplasm (CITtex)
   Citrate [extracellular space] <=> Citrate [periplasm]

61. citrate transport in via proton symport, periplasmatic (CITt2pp)
   Citrate [periplasm] + H+ [periplasm] => Citrate [cytosol] + H+ [cytosol]

62. Chloride diffusion extracellular to periplasm (CLtex)
   Chloride [extracellular space] <=> Chloride [periplasm]

63. Major Facilitator(MFS) TCDB:2.A.1.14.6, periplasmatic (r2137pp)
   Chloride [periplasm] <=> Chloride [cytosol]

64. carbon dioxide diffusion extracellular to periplasm (CO2tex)
   CO2 [extracellular space] <=> CO2 [periplasm]

65. CO2 Transporter via Diffusion, periplasmatic (CO2tpp)
   CO2 [periplasm] <=> CO2 [cytosol]

66. Co2+ diffusion extracellular to periplasm (COBALT2tex)
   Co2+ [extracellular space] <=> Co2+ [periplasm]

67. cobalt transport in/out via permease (no H+), periplasmatic (COBALTt5pp)
   Co2+ [cytosol] <=> Co2+ [periplasm]

68. Cu2+ diffusion extracellular to periplasm (CU2tex)
   Cu2+ [extracellular space] <=> Cu2+ [periplasm]

69. Copper transport via ABC system, periplasmatic (Cuabcpp)
   ATP [cytosol] + Cu2+ [periplasm] + H2O [cytosol] => ADP [cytosol] + Cu2+ [cytosol] + H+ [cytosol] + phosphate [cytosol]

70. Copper export via ATPase, periplasmatic (Cut1pp)
   ATP [cytosol] + Cu2+ [cytosol] + H2O [cytosol] => ADP [cytosol] + Cu2+ [periplasm] + H+ [cytosol] + phosphate [cytosol]

71. diacetyl transport out via proton antiport, periplasmatic (DACTt3pp)
   Diacetyl [cytosol] + H+ [periplasm] => Diacetyl [periplasm] + H+ [cytosol]

72. Diacetyl diffusion extracellular to periplasm (DIACTtex)
   Diacetyl [extracellular space] <=> Diacetyl [periplasm]

73. Deoxyguanosine diffusion extracellular to periplasm (DGSNtex)
   Deoxyguanosine [extracellular space] <=> Deoxyguanosine [periplasm]

74. deoxyguanosine transport in via proton symport, periplasmatic (DGSNt2pp)
   Deoxyguanosine [periplasm] + H+ [periplasm] => Deoxyguanosine [cytosol] + H+ [cytosol]

75. 2,3-dihydroxicinnamic acid diffusion extracellular to periplasm (DHCINNMtex)
   2,3-dihydroxicinnamic acid [extracellular space] <=> 2,3-dihydroxicinnamic acid [periplasm]

76. 2,3-dihydroxicinnamic acid transport in via proton symport reversible, periplasmatic (DHCINNMt2rpp)
   2,3-dihydroxicinnamic acid [periplasm] + H+ [periplasm] <=> 2,3-dihydroxicinnamic acid [cytosol] + H+ [cytosol]

77. 3-(2,3-Dihydroxyphenyl)propanoate diffusion extracellular to periplasm (DHPPPNtex)
   3-(2,3-Dihydroxyphenyl)propanoate [extracellular space] <=> 3-(2,3-Dihydroxyphenyl)propanoate [periplasm]

78. 3-(2,3-Dihydroxyphenyl)propanoate transport in via proton symport reversible, periplasmatic (DHPPPNt2rpp)
   3-(2,3-Dihydroxyphenyl)propanoate [periplasm] + H+ [periplasm] <=> 3-(2,3-Dihydroxyphenyl)propanoate [cytosol] + H+ [cytosol]

79. ethanesulfonate diffusion extracellular to periplasm (ETHSO3tex)
   ethanesulfonate [extracellular space] <=> ethanesulfonate [periplasm]

80. ethanesulfonate transport via ABC system, periplasmatic (ETHSO3abcpp)
   ATP [cytosol] + ethanesulfonate [periplasm] + H2O [cytosol] => ADP [cytosol] + ethanesulfonate [cytosol] + H+ [cytosol] + phosphate [cytosol]

81. Fe2+ diffusion extracellular to periplasm (FE2tex)
   Fe2+ [extracellular space] <=> Fe2+ [periplasm]

82. iron (II) transport via ABC system, periplasmatic (FE2abcpp)
   ATP [cytosol] + Fe2+ [periplasm] + H2O [cytosol] => ADP [cytosol] + Fe2+ [cytosol] + H+ [cytosol] + phosphate [cytosol]

83. Fe3+ diffusion extracellular to periplasm (FE3tex)
   Fe3+ [extracellular space] <=> Fe3+ [periplasm]

84. iron (III) transport via ABC system, periplasmatic (FE3abcpp), EC 3.6.3.30
   ATP [cytosol] + Fe3+ [periplasm] + H2O [cytosol] => ADP [cytosol] + Fe3+ [cytosol] + H+ [cytosol] + phosphate [cytosol]

85. Ferrichrome diffusion extracellular to periplasm (FECRMtex)
   Ferrichrome [extracellular space] <=> Ferrichrome [periplasm]

86. Ferrichrome transport via ABC module, periplasmatic (FECRMabcpp), EC 3.6.3.34
   ATP [cytosol] + Ferrichrome [periplasm] + H2O [cytosol] => ADP [cytosol] + Ferrichrome [cytosol] + H+ [cytosol] + phosphate [cytosol]

87. Folate diffusion extracellular to periplasm (FOLtex)
   Folate [extracellular space] <=> Folate [periplasm]

88. FOLt, periplasmatic (FOLtpp)
   Folate [periplasm] + H+ [periplasm] <=> Folate [cytosol] + H+ [cytosol]

89. Fumarate diffusion extracellular to periplasm (FUMtex)
   Fumarate [extracellular space] <=> Fumarate [periplasm]

90. fumarate reversible transport via symport, periplasmatic (FUMt2rpp)
   Fumarate [periplasm] + H+ [periplasm] <=> Fumarate [cytosol] + H+ [cytosol]

91. D-glucose diffusion extracellular to periplasm (GLC_Dtex)
   D-glucose [extracellular space] <=> D-glucose [periplasm]

92. D-glucose transport via ABC system, periplasmatic (GLCabcpp), EC 3.6.3.17
   ATP [cytosol] + D-glucose [periplasm] + H2O [cytosol] => ADP [cytosol] + D-glucose [cytosol] + H+ [cytosol] + phosphate [cytosol]

93. L-glutamate diffusion extracellular to periplasm (GLU_Ltex)
   L-glutamate [extracellular space] <=> L-glutamate [periplasm]

94. L-glutamate transport via ABC system, periplasmatic (GLUabcpp), EC 3.6.3.21
   ATP [cytosol] + L-glutamate [periplasm] + H2O [cytosol] => ADP [cytosol] + L-glutamate [cytosol] + H+ [cytosol] + phosphate [cytosol]

95. Glycyl-L-asparagine diffusion extracellular to periplasm (GLYASNtex)
   Glycyl-L-asparagine [extracellular space] <=> Glycyl-L-asparagine [periplasm]

96. Glycyl-L-asparagine transport via ABC system, periplasmatic (GLYASNabcpp)
   ATP [cytosol] + Glycyl-L-asparagine [periplasm] + H2O [cytosol] => ADP [cytosol] + Glycyl-L-asparagine [cytosol] + H+ [cytosol] + phosphate [cytosol]

97. Glycyl-L-aspartate diffusion extracellular to periplasm (GLYASPtex)
   Glycyl-L-aspartate [extracellular space] <=> Glycyl-L-aspartate [periplasm]

98. Glycyl-L-aspartate transport via ABC system, periplasmatic (GLYASPabcpp)
   ATP [cytosol] + Glycyl-L-aspartate [periplasm] + H2O [cytosol] => ADP [cytosol] + Glycyl-L-aspartate [cytosol] + H+ [cytosol] + phosphate [cytosol]

99. Glycerol 3-phosphate diffusion extracellular to periplasm (GLYC3Ptex)
   Glycerol 3-phosphate [extracellular space] <=> Glycerol 3-phosphate [periplasm]

100. sn-Glycerol 3-phosphate transport via ABC system, periplasmatic (GLYC3Pabcpp), EC 3.6.3.20
   ATP [cytosol] + Glycerol 3-phosphate [periplasm] + H2O [cytosol] => ADP [cytosol] + Glycerol 3-phosphate [cytosol] + H+ [cytosol] + phosphate [cytosol]

101. Gly-Cys diffusion extracellular to periplasm (GLYCYStex)
   Gly-Cys [extracellular space] <=> Gly-Cys [periplasm]

102. Gly-Cys ABC transporter, periplasmatic (GLYCYSabcpp)
   ATP [cytosol] + Gly-Cys [periplasm] + H2O [cytosol] => ADP [cytosol] + Gly-Cys [cytosol] + H+ [cytosol] + phosphate [cytosol]

103. Glycyl-L-glutamine diffusion extracellular to periplasm (GLYGLNtex)
   Glycyl-L-glutamine [extracellular space] <=> Glycyl-L-glutamine [periplasm]

104. Glycyl-L-glutamine transport via ABC system, periplasmatic (GLYGLNabcpp)
   ATP [cytosol] + Glycyl-L-glutamine [periplasm] + H2O [cytosol] => ADP [cytosol] + Glycyl-L-glutamine [cytosol] + H+ [cytosol] + phosphate [cytosol]

105. Glycyl-L-glutamate diffusion extracellular to periplasm (GLYGLUtex)
   Glycyl-L-glutamate [extracellular space] <=> Glycyl-L-glutamate [periplasm]

106. Glycyl-L-glutamate transport via ABC system, periplasmatic (GLYGLUabcpp)
   ATP [cytosol] + Glycyl-L-glutamate [periplasm] + H2O [cytosol] => ADP [cytosol] + Glycyl-L-glutamate [cytosol] + H+ [cytosol] + phosphate [cytosol]

107. Glycylleucine diffusion extracellular to periplasm (GLYLEUtex)
   Glycylleucine [extracellular space] <=> Glycylleucine [periplasm]

108. Transport of Glycylleucine by the Apical Pept1 Amino Acid Transporters, periplasmatic (GLYLEUPEPT1tcpp)
   Glycylleucine [periplasm] + H+ [periplasm] => Glycylleucine [cytosol] + H+ [cytosol]

109. Glycyl-L-methionine diffusion extracellular to periplasm (GLYMETtex)
   Glycyl-L-methionine [extracellular space] <=> Glycyl-L-methionine [periplasm]

110. Glycyl-L-methionine transport via ABC system, periplasmatic (GLYMETabcpp)
   ATP [cytosol] + Glycyl-L-methionine [periplasm] + H2O [cytosol] => ADP [cytosol] + Glycyl-L-methionine [cytosol] + H+ [cytosol] + phosphate [cytosol]

111. Glycylphenylalanine diffusion extracellular to periplasm (GLYPHEtex)
   Glycylphenylalanine [extracellular space] <=> Glycylphenylalanine [periplasm]

112. Glycyl-L-phenylalanine transport via ABC system, periplasmatic (GLYPHEabcpp)
   ATP [cytosol] + Glycylphenylalanine [periplasm] + H2O [cytosol] => ADP [cytosol] + Glycylphenylalanine [cytosol] + H+ [cytosol] + phosphate [cytosol]

113. Glycylproline diffusion extracellular to periplasm (GLYPROtex)
   Glycylproline [extracellular space] <=> Glycylproline [periplasm]

114. Glycyl-L-proline transport via ABC system, periplasmatic (GLYPROabcpp)
   ATP [cytosol] + Glycylproline [periplasm] + H2O [cytosol] => ADP [cytosol] + Glycylproline [cytosol] + H+ [cytosol] + phosphate [cytosol]

115. Glycyl-L-tyrosine diffusion extracellular to periplasm (GLYTYRtex)
   Glycyl-L-tyrosine [extracellular space] <=> Glycyl-L-tyrosine [periplasm]

116. Glycyl-L-tyrosine transport via ABC system, periplasmatic (GLYTYRabcpp)
   ATP [cytosol] + Glycyl-L-tyrosine [periplasm] + H2O [cytosol] => ADP [cytosol] + Glycyl-L-tyrosine [cytosol] + H+ [cytosol] + phosphate [cytosol]

117. Water diffusion extracellular to periplasm (H2Otex)
   H2O [extracellular space] <=> H2O [periplasm]

118. H2O Transport via Diffusion, periplasmatic (H2Otpp)
   H2O [periplasm] <=> H2O [cytosol]

119. hexanesulfonate diffusion extracellular to periplasm (HEXStex)
   hexanesulfonate [extracellular space] <=> hexanesulfonate [periplasm]

120. hexanesulfonate transport via ABC system, periplasmatic (HEXSabcpp)
   ATP [cytosol] + H2O [cytosol] + hexanesulfonate [periplasm] => ADP [cytosol] + H+ [cytosol] + hexanesulfonate [cytosol] + phosphate [cytosol]

121. Mercury (Hg+2) ABC transporter, periplasmatic (HG2abcpp)
   ATP [cytosol] + H2O [cytosol] + Hg2+ [cytosol] => ADP [cytosol] + H+ [cytosol] + Hg2+ [periplasm] + phosphate [cytosol]

122. Hg2+ diffusion extracellular to periplasm (HG2tex)
   Hg2+ [extracellular space] <=> Hg2+ [periplasm]

123. L-histidine diffusion extracellular to periplasm (HIS_Ltex)
   L-histidine [extracellular space] <=> L-histidine [periplasm]

124. L-histidine transport via ABC system, periplasmatic (HISabcpp), EC 3.6.3.21
   ATP [cytosol] + H2O [cytosol] + L-histidine [periplasm] => ADP [cytosol] + H+ [cytosol] + L-histidine [cytosol] + phosphate [cytosol]

125. proton diffusion extracellular to periplasm (Htex)
   H+ [extracellular space] <=> H+ [periplasm]

126. L-isoleucine diffusion extracellular to periplasm (ILE_Ltex)
   L-isoleucine [extracellular space] <=> L-isoleucine [periplasm]

127. L-isoleucine transport via ABC system, periplasmatic (ILEabcpp)
   ATP [cytosol] + H2O [cytosol] + L-isoleucine [periplasm] => ADP [cytosol] + H+ [cytosol] + L-isoleucine [cytosol] + phosphate [cytosol]

128. Isethionic acid diffusion extracellular to periplasm (ISETACtex)
   Isethionic acid [extracellular space] <=> Isethionic acid [periplasm]

129. isethionate transport via ABC system, periplasmatic (ISETACabcpp)
   ATP [cytosol] + H2O [cytosol] + Isethionic acid [periplasm] => ADP [cytosol] + H+ [cytosol] + Isethionic acid [cytosol] + phosphate [cytosol]

130. potassium diffusion extracellular to periplasm (Ktex)
   potassium [extracellular space] <=> potassium [periplasm]

131. L-cysteate(1-) diffusion extracellular to periplasm (LCYSTtex)
   L-cysteate(1-) [extracellular space] <=> L-cysteate(1-) [periplasm]

132. L-cysteate transport via ABC system, periplasmatic (LCYSTabcpp)
   L-cysteate(1-) [periplasm] + ATP [cytosol] + H2O [cytosol] => L-cysteate(1-) [cytosol] + ADP [cytosol] + H+ [cytosol] + phosphate [cytosol]

133. L-leucine diffusion extracellular to periplasm (LEU_Ltex)
   L-leucine [extracellular space] <=> L-leucine [periplasm]

134. L-leucine transport via ABC system, periplasmatic (LEUabcpp)
   ATP [cytosol] + H2O [cytosol] + L-leucine [periplasm] => ADP [cytosol] + H+ [cytosol] + L-leucine [cytosol] + phosphate [cytosol]

135. L-lysine diffusion extracellular to periplasm (LYS_Ltex)
   L-lysine [extracellular space] <=> L-lysine [periplasm]

136. L-lysine transport out via proton antiport reversible, periplasmatic (LYSt3rpp)
   H+ [periplasm] + L-lysine [cytosol] <=> H+ [cytosol] + L-lysine [periplasm]

137. Maltohexaose diffusion extracellular to periplasm (MALTHXtex)
   Maltohexaose [extracellular space] <=> Maltohexaose [periplasm]

138. maltohexaose transport via ABC system, periplasmatic (MALTHXabcpp)
   ATP [cytosol] + H2O [cytosol] + Maltohexaose [periplasm] => ADP [cytosol] + H+ [cytosol] + Maltohexaose [cytosol] + phosphate [cytosol]

139. maltotriose diffusion extracellular to periplasm (MALTTRtex)
   maltotriose [extracellular space] <=> maltotriose [periplasm]

140. Maltotriose transport via ABC system, periplasmatic (MALTTRabcpp), EC 3.6.3
   ATP [cytosol] + H2O [cytosol] + maltotriose [periplasm] => ADP [cytosol] + H+ [cytosol] + maltotriose [cytosol] + phosphate [cytosol]

141. Maltose diffusion extracellular to periplasm (MALTtex)
   Maltose [extracellular space] <=> Maltose [periplasm]

142. maltose transport via ABC system, periplasmatic (MALTabcpp), EC 3.6.3.19
   ATP [cytosol] + H2O [cytosol] + Maltose [periplasm] => ADP [cytosol] + H+ [cytosol] + Maltose [cytosol] + phosphate [cytosol]

143. (S)-malate(2-) diffusion extracellular to periplasm (MAL_Ltex)
   L-malate [extracellular space] <=> L-malate [periplasm]

144. L-malate reversible transport via proton symport, periplasmatic (MALt2rpp)
   H+ [periplasm] + L-malate [periplasm] <=> H+ [cytosol] + L-malate [cytosol]

145. L-methionyl-L-alanine diffusion extracellular to periplasm (METALAtex)
   L-methionyl-L-alanine [extracellular space] <=> L-methionyl-L-alanine [periplasm]

146. L-methionyl-L-alanine transport via ABC system, periplasmatic (METALAabcpp)
   ATP [cytosol] + H2O [cytosol] + L-methionyl-L-alanine [periplasm] => ADP [cytosol] + H+ [cytosol] + L-methionyl-L-alanine [cytosol] + phosphate [cytosol]

147. L-methionine-R-sulfoxide diffusion extracellular to periplasm (METSOX_R_Ltex)
   L-methionine-R-sulfoxide [extracellular space] <=> L-methionine-R-sulfoxide [periplasm]

148. L-methionine R-oxide transport via ABC system, periplasmatic (METSOX2abcpp)
   ATP [cytosol] + H2O [cytosol] + L-methionine-R-sulfoxide [periplasm] => ADP [cytosol] + H+ [cytosol] + L-methionine-R-sulfoxide [cytosol] + phosphate [cytosol]

149. L-Methionine Sulfoxide diffusion extracellular to periplasm (METSOX_S_Ltex)
   L-Methionine Sulfoxide [extracellular space] <=> L-Methionine Sulfoxide [periplasm]

150. L-methionine S-oxide transport via ABC system, periplasmatic (METSOX1abcpp)
   ATP [cytosol] + H2O [cytosol] + L-Methionine Sulfoxide [periplasm] => ADP [cytosol] + H+ [cytosol] + L-Methionine Sulfoxide [cytosol] + phosphate [cytosol]

151. D-Methionine diffusion extracellular to periplasm (MET_Dtex)
   D-Methionine [extracellular space] <=> D-Methionine [periplasm]

152. D-methionine transport via ABC system, periplasmatic (METDabcpp)
   ATP [cytosol] + H2O [cytosol] + D-Methionine [periplasm] => ADP [cytosol] + H+ [cytosol] + D-Methionine [cytosol] + phosphate [cytosol]

153. L-methionine diffusion extracellular to periplasm (MET_Ltex)
   L-methionine [extracellular space] <=> L-methionine [periplasm]

154. L-methionine transport via ABC system, periplasmatic (METabcpp)
   ATP [cytosol] + H2O [cytosol] + L-methionine [periplasm] => ADP [cytosol] + H+ [cytosol] + L-methionine [cytosol] + phosphate [cytosol]

155. magnesium diffusion extracellular to periplasm (MG2tex)
   magnesium [extracellular space] <=> magnesium [periplasm]

156. magnesium transport via ABC system, periplasmatic (MG2abcpp)
   ATP [cytosol] + H2O [cytosol] + magnesium [periplasm] => ADP [cytosol] + H+ [cytosol] + magnesium [cytosol] + phosphate [cytosol]

157. magnesium transport in/out via permease (no H+), periplasmatic (MGt5pp)
   magnesium [cytosol] <=> magnesium [periplasm]

158. Mn2+ diffusion extracellular to periplasm (MN2tex)
   Mn2+ [extracellular space] <=> Mn2+ [periplasm]

159. manganese transport in via proton symport, periplasmatic (MNt2pp)
   H+ [periplasm] + Mn2+ [periplasm] => H+ [cytosol] + Mn2+ [cytosol]

160. D-Mannitol diffusion extracellular to periplasm (MNLtex)
   D-Mannitol [extracellular space] <=> D-Mannitol [periplasm]

161. mannitol transport in via proton symport, periplasmatic (MNLt6pp)
   H+ [periplasm] + D-Mannitol [periplasm] <=> H+ [cytosol] + D-Mannitol [cytosol]

162. 3-(n-Morpholino)Propanesulfonic Acid diffusion extracellular to periplasm (MOPStex)
   3-(n-Morpholino)Propanesulfonic Acid [extracellular space] <=> 3-(n-Morpholino)Propanesulfonic Acid [periplasm]

163. MOPS transport via ABC system, periplasmatic (MOPSabcpp)
   ATP [cytosol] + H2O [cytosol] + 3-(n-Morpholino)Propanesulfonic Acid [periplasm] => ADP [cytosol] + H+ [cytosol] + 3-(n-Morpholino)Propanesulfonic Acid [cytosol] + phosphate [cytosol]

164. Menaquinone 7 diffusion extracellular to periplasm (MQN7tex)
   Menaquinone 7 [extracellular space] <=> Menaquinone 7 [periplasm]

165. Menaquinone secretion (menaquinone 7), periplasmatic (MK7tepp)
   Menaquinone 7 [periplasm] => Menaquinone 7 [cytosol]

166. methanesulfonate diffusion extracellular to periplasm (MSO3tex)
   methanesulfonate [extracellular space] <=> methanesulfonate [periplasm]

167. methanesulfonate transport via ABC system (periplasm), periplasmatic (MSO3abcpp)
   ATP [cytosol] + H2O [cytosol] + methanesulfonate [periplasm] => ADP [cytosol] + H+ [cytosol] + methanesulfonate [cytosol] + phosphate [cytosol]

168. Sodium diffusion extracellular to periplasm (NA1tex)
   Sodium [extracellular space] <=> Sodium [periplasm]

169. Sodium Proton Antiporter (H:Na Is 1:1), periplasmatic (NAt3_1pp)
   H+ [periplasm] + Sodium [cytosol] <=> H+ [cytosol] + Sodium [periplasm]

170. Transport of Ammonium ion, periplasmatic (NH4tbpp)
   Ammonium [periplasm] <=> Ammonium [cytosol]

171. Ammonium diffusion extracellular to periplasm (NH4tex)
   Ammonium [extracellular space] <=> Ammonium [periplasm]

172. nickel diffusion extracellular to periplasm (NI2tex)
   nickel [extracellular space] <=> nickel [periplasm]

173. nickel transport via ABC system, periplasmatic (NIabcpp)
   ATP [cytosol] + H2O [cytosol] + nickel [periplasm] => ADP [cytosol] + H+ [cytosol] + nickel [cytosol] + phosphate [cytosol]

174. Nitrite diffusion extracellular to periplasm (NO2tex)
   Nitrite [extracellular space] <=> Nitrite [periplasm]

175. nitrite transport in via proton symport, reversible, periplasmatic (NO2t2rpp)
   H+ [periplasm] + Nitrite [periplasm] <=> H+ [cytosol] + Nitrite [cytosol]

176. Nitrate diffusion extracellular to periplasm (NO3tex)
   Nitrate [extracellular space] <=> Nitrate [periplasm]

177. nitrate transport via ABC system, periplasmatic (NO3abcpp), EC 3.6.3.26
   ATP [cytosol] + H2O [cytosol] + Nitrate [periplasm] => ADP [cytosol] + H+ [cytosol] + Nitrate [cytosol] + phosphate [cytosol]

178. nitrate transport in via proton symport, periplasmatic (NO3t2pp)
   H+ [periplasm] + Nitrate [periplasm] => H+ [cytosol] + Nitrate [cytosol]

179. O2 transport in via diffusion, periplasmatic (O2t5ipp)
   O2 [periplasm] => O2 [cytosol]

180. O2 diffusion extracellular to periplasm (O2tex)
   O2 [extracellular space] <=> O2 [periplasm]

181. Oxalate secretion by diffusion, periplasmatic (OXAtepp)
   oxalate(2-) [cytosol] => oxalate(2-) [periplasm]

182. oxalate(2-) diffusion extracellular to periplasm (OXAtex)
   oxalate(2-) [extracellular space] <=> oxalate(2-) [periplasm]

183. Lead diffusion extracellular to periplasm (PBtex)
   Lead [extracellular space] <=> Lead [periplasm]

184. Lead (Pb+2) ABC transporter, periplasmatic (PBtpp)
   ATP [cytosol] + H2O [cytosol] + Lead [cytosol] => ADP [cytosol] + H+ [cytosol] + Lead [periplasm] + phosphate [cytosol]

185. Protoheme diffusion extracellular to periplasm (PHEMEtex)
   Protoheme [extracellular space] <=> Protoheme [periplasm]

186. Heme transport via ABC system, periplasmatic (HEMEtipp)
   ATP [cytosol] + H2O [cytosol] + Protoheme [periplasm] => ADP [cytosol] + H+ [cytosol] + Protoheme [cytosol] + phosphate [cytosol]

187. L-phenylalanine diffusion extracellular to periplasm (PHE_Ltex)
   L-phenylalanine [extracellular space] <=> L-phenylalanine [periplasm]

188. L-phenylalanine reversible transport via proton symport, periplasmatic (PHEt2rpp)
   H+ [periplasm] + L-phenylalanine [periplasm] <=> H+ [cytosol] + L-phenylalanine [cytosol]

189. phosphate transport via ABC system, periplasmatic (PIabcpp)
   ATP [cytosol] + H2O [cytosol] + phosphate [periplasm] => ADP [cytosol] + H+ [cytosol] + 2 phosphate [cytosol]

190. Transport of Orthophosphate, periplasmatic (PIt6bpp)
   H+ [periplasm] + phosphate [periplasm] <=> H+ [cytosol] + phosphate [cytosol]

191. hydrogenphosphate diffusion extracellular to periplasm (PItex)
   phosphate [extracellular space] <=> phosphate [periplasm]

192. (R)-Pantothenate diffusion extracellular to periplasm (PNTO_Rtex)
   (R)-Pantothenate [extracellular space] <=> (R)-Pantothenate [periplasm]

193. Pantothenate transport via ECF transporter, periplasmatic (PNTOabcpp)
   ATP [cytosol] + H2O [cytosol] + (R)-Pantothenate [periplasm] => ADP [cytosol] + H+ [cytosol] + phosphate [cytosol] + (R)-Pantothenate [cytosol]

194. Diphosphate exporter, periplasmatic (PPItepp)
   Diphosphate [cytosol] => Diphosphate [periplasm]

195. Diphosphate diffusion extracellular to periplasm (PPItex)
   Diphosphate [extracellular space] <=> Diphosphate [periplasm]

196. Phenylpropanoate diffusion extracellular to periplasm (PPPNtex)
   Phenylpropanoate [extracellular space] <=> Phenylpropanoate [periplasm]

197. 3-phenylpropionate transport via proton symport, reversible, periplasmatic (PPPNt2rpp)
   H+ [periplasm] + Phenylpropanoate [periplasm] <=> H+ [cytosol] + Phenylpropanoate [cytosol]

198. Putrescine diffusion extracellular to periplasm (PTRCtex)
   Putrescine [extracellular space] <=> Putrescine [periplasm]

199. Putrescine-ABC transport, periplasmatic (PTRCabcpp), EC 3.6.3.31
   ATP [cytosol] + H2O [cytosol] + Putrescine [periplasm] => ADP [cytosol] + H+ [cytosol] + phosphate [cytosol] + Putrescine [cytosol]

200. pyruvate diffusion extracellular to periplasm (PYRtex)
   Pyruvate [extracellular space] <=> Pyruvate [periplasm]

201. Transport of Pyruvate Reversible via Proton Symport, periplasmatic (PYRt2rpp)
   H+ [periplasm] + Pyruvate [periplasm] <=> H+ [cytosol] + Pyruvate [cytosol]

202. Riboflavin diffusion extracellular to periplasm (RIBFLVtex)
   Riboflavin [extracellular space] <=> Riboflavin [periplasm]

203. riboflavin transport in via proton symport reversible, periplasmatic (RIBFLVt2rpp)
   H+ [periplasm] + Riboflavin [periplasm] <=> H+ [cytosol] + Riboflavin [cytosol]

204. L-serine diffusion extracellular to periplasm (SER_Ltex)
   L-serine [extracellular space] <=> L-serine [periplasm]

205. L-serine reversible transport via proton symport, periplasmatic (SERt2rpp)
   H+ [periplasm] + L-serine [periplasm] <=> H+ [cytosol] + L-serine [cytosol]

206. sulfate diffusion extracellular to periplasm (SO4tex)
   sulfate [extracellular space] <=> sulfate [periplasm]

207. sulfate transport in via proton symport, periplasmatic (SO4t2pp)
   H+ [periplasm] + sulfate [periplasm] <=> H+ [cytosol] + sulfate [cytosol]

208. sulfate transport via ABC system, periplasmatic (SULabcpp), EC 3.6.3.25
   ATP [cytosol] + H2O [cytosol] + sulfate [periplasm] => ADP [cytosol] + H+ [cytosol] + phosphate [cytosol] + sulfate [cytosol]

209. Spermidine diffusion extracellular to periplasm (SPMDtex)
   Spermidine [extracellular space] <=> Spermidine [periplasm]

210. spermidine transport via ABC system, periplasmatic (SPMDabcpp), EC 3.6.3.31
   ATP [cytosol] + H2O [cytosol] + Spermidine [periplasm] => ADP [cytosol] + H+ [cytosol] + phosphate [cytosol] + Spermidine [cytosol]

211. Succinate diffusion extracellular to periplasm (SUCCtex)
   Succinate [extracellular space] <=> Succinate [periplasm]

212. succinate transport via proton symport, periplasmatic (SUCCt2rpp)
   H+ [periplasm] + Succinate [periplasm] <=> H+ [cytosol] + Succinate [cytosol]

213. sulfoacetate diffusion extracellular to periplasm (SULFACtex)
   sulfoacetate [extracellular space] <=> sulfoacetate [periplasm]

214. sulfoacetate transport via ABC system, periplasmatic (SULFACabcpp)
   ATP [cytosol] + H2O [cytosol] + sulfoacetate [periplasm] => ADP [cytosol] + H+ [cytosol] + phosphate [cytosol] + sulfoacetate [cytosol]

215. Taurine diffusion extracellular to periplasm (TAURtex)
   Taurine [extracellular space] <=> Taurine [periplasm]

216. taurine transport via ABC system, periplasmatic (TAURabcpp), EC 3.6.3.36
   ATP [cytosol] + H2O [cytosol] + Taurine [periplasm] => ADP [cytosol] + H+ [cytosol] + phosphate [cytosol] + Taurine [cytosol]

217. thiosulfate(2-) diffusion extracellular to periplasm (TSULtex)
   thiosulfate(2-) [extracellular space] <=> thiosulfate(2-) [periplasm]

218. thiosulfate transport via ABC system, periplasmatic (TSULabcpp), EC 3.6.3.25
   ATP [cytosol] + H2O [cytosol] + thiosulfate(2-) [periplasm] => ADP [cytosol] + H+ [cytosol] + phosphate [cytosol] + thiosulfate(2-) [cytosol]

219. L-tyrosine diffusion extracellular to periplasm (TYR_Ltex)
   L-tyrosine [extracellular space] <=> L-tyrosine [periplasm]

220. L-tyrosine reversible transport via proton symport, periplasmatic (TYRt2rpp)
   H+ [periplasm] + L-tyrosine [periplasm] <=> H+ [cytosol] + L-tyrosine [cytosol]

221. L-valine diffusion extracellular to periplasm (VAL_Ltex)
   L-valine [extracellular space] <=> L-valine [periplasm]

222. L-valine transport via ABC system, periplasmatic (VALabcpp)
   ATP [cytosol] + H2O [cytosol] + L-valine [periplasm] => ADP [cytosol] + H+ [cytosol] + phosphate [cytosol] + L-valine [cytosol]

223. aldehydo-D-xylose diffusion extracellular to periplasm (XYL_Dtex)
   aldehydo-D-xylose [extracellular space] <=> aldehydo-D-xylose [periplasm]

224. D-xylose transport via ABC system, periplasmatic (XYLabcpp)
   ATP [cytosol] + H2O [cytosol] + aldehydo-D-xylose [periplasm] => ADP [cytosol] + H+ [cytosol] + phosphate [cytosol] + aldehydo-D-xylose [cytosol]